AGORA2 Porphyromonadaceae nov ERR2221202: Histidine metabolism
Organism: Porphyromonadaceae nov ERR2221202
8 reactions and 8 genes.
Reactions are grouped by the subsystem they have in other AGORA2 strains.

reaction | equation | compartment | EC | gene rule | PMID
ATPPRT: ATP phosphoribosyltransferase | ATP + 5-Phospho-alpha-D-ribose 1-diphosphate -> Diphosphate + 1-(5-Phosphoribosyl)-ATP | cytoplasm | 2.4.2.17 | ERR2221202.contigs.RAST.CDS.205 | -
HISTP: histidinol-phosphatase | H2O + L-Histidinol phosphate -> L-Histidinol + phosphate | cytoplasm | 3.1.3.15 | ERR2221202.contigs.RAST.CDS.208 or ERR2221202.contigs.RAST.CDS.2452 | -
HISTDOX: L-histidinol:NAD+ oxidoreductase | L-Histidinol + NAD+ <-> H+ + L-Histidinal + NADH | cytoplasm | - | ERR2221202.contigs.RAST.CDS.206 | -
HISTLOX: L-histidinal:NAD+ oxidoreductase | H2O + L-Histidinal + NAD+ -> 2 H+ + L-histidine + NADH | cytoplasm | - | ERR2221202.contigs.RAST.CDS.206 | -
HSTPTr: Histidinol-phosphate aminotransferase (EC 2.6.1.9) | 2-Oxoglutarate + L-Histidinol phosphate <-> L-glutamate + 3-(Imidazol-4-yl)-2-oxopropyl phosphate | cytoplasm | 2.6.1.9 | ERR2221202.contigs.RAST.CDS.207 and unknown gene | -
IGPDH: imidazoleglycerol-phosphate dehydratase | D-erythro-1-(Imidazol-4-yl)glycerol 3-phosphate -> H2O + 3-(Imidazol-4-yl)-2-oxopropyl phosphate | cytoplasm | 4.2.1.19 | ERR2221202.contigs.RAST.CDS.208 | -
IMACTD: Imidazole Acetaldeyde Dehydrogenase | H2O + imidazole-4-acetaldehyde + NAD+ -> 2 H+ + imidazol-4-ylacetate + NADH | cytoplasm | 1.2.1.3 | ERR2221202.contigs.RAST.CDS.2005 | -
INHINDH: iad[c] amidohydrolase | H2O + Indole-3-acetamide -> indole-3-acetate + Ammonium | cytoplasm | 3.5.1.4 | ERR2221202.contigs.RAST.CDS.2515 or ERR2221202.contigs.RAST.CDS.761 | -

Genes: ERR2221202.contigs.RAST.CDS.205, ERR2221202.contigs.RAST.CDS.206, ERR2221202.contigs.RAST.CDS.208, ERR2221202.contigs.RAST.CDS.2452, ERR2221202.contigs.RAST.CDS.207, ERR2221202.contigs.RAST.CDS.2005, ERR2221202.contigs.RAST.CDS.2515, ERR2221202.contigs.RAST.CDS.761